100176.0 (lanl/friendlyNets): Methane metabolism
Organism: Papillibacter cinnamivorans
3 reactions and 1 gene.
The model file names no subsystems; reactions are grouped by the subsystem or pathway that their identifiers have in BiGG, VMH, KEGG or MetaCyc, so a group may be only a fragment of its pathway.

1. D-fructose-1,6-bisphosphate D-glyceraldehyde-3-phosphate-lyase (glycerone-phosphate-forming), EC 4.1.2.13
   D-fructose-1,6-bisphosphate ⇌ Glycerone-phosphate + Glyceraldehyde3-phosphate  (cytosol)
   Genes: SMC50382.1

2. methanol:NAD+ oxidoreductase, EC 1.1.1.244
   Methanol + NAD → NADH + Formaldehyde + H+  (cytosol)

3. S-(hydroxymethyl)glutathione synthase, EC 4.4.1.22
   Formaldehyde + GSH ⇌ S-(Hydroxymethyl)glutathione  (cytosol)